Degradation of aromatic compounds - Corynebacterium glaucum
KEGG pathway cgv01220
Organism: Corynebacterium glaucum (Prokaryotes > Bacteria > Actinomycetota > Corynebacterium)
Projected from a reference pathway through KEGG orthologs, so not all of it need apply to this organism.
Class: Pathway map

[Reactions]
- 2-Oxo-2,3-dihydrofuran-5-acetate => 3-Oxoadipate. 2-Oxo-2,3-dihydrofuran-5-acetate + H2O <=> 3-Oxoadipate (R02991, EC 3.1.1.24). Catalysed by 3-oxoadipate enol-lactonase: catD1 (CGLAU_09790), catD2 (CGLAU_09800).
- 1-Hydroxymethylnaphthalene => 1-Naphthaldehyde. 1-Hydroxymethylnaphthalene + NAD+ <=> 1-Naphthaldehyde + NADH + H+ (R06917, EC 1.1.1.1). Catalysed by alcohol dehydrogenase, propanol-preferring: adh (CGLAU_11110).
- (2-Naphthyl)methanol => 2-Naphthaldehyde. (2-Naphthyl)methanol + NAD+ <=> 2-Naphthaldehyde + NADH + H+ (R06927, EC 1.1.1.1). Catalysed by alcohol dehydrogenase, propanol-preferring: adh.
